Arginine and proline metabolism in Yersinia pseudotuberculosis B 6863
Subsystem of AGORA2 Yersinia pseudotuberculosis B 6863, a genome-scale metabolic model of Yersinia pseudotuberculosis B 6863, version 2.01. It holds 41 reactions and 68 genes.

reaction | equation | compartment | EC | gene rule | PMID
1P4H2CBXLAH: 1-Pyrroline-4-hydroxy-2-carboxylate aminohydrolase (decyclizing) | 1-Pyrroline-4-hydroxy-2-carboxylate + Water + proton <=> 2,5-Dioxopentanoate + Ammonium | cytosol | 3.5.4.22 | QZ04_RS00435 | -
5DOAN: 5-deoxyadenosine nuclosidase | 5-Deoxyadenosine + Water => 5-deoxyribose + Adenine | cytosol | - | - | -
ACOCT: N-acetylornithine carbamoyltransferase | N(2)-acetyl-L-ornithine + Carbamoyl phosphate => N-Acetyl-L-citrulline + hydrogenphosphate | cytosol | 2.1.3.9 | QZ04_RS03390 or EL213_RS16475 or WP_038824023.1 or EL213_RS16480 | -
ACONMT: Trans-aconitate methyltransferase | trans-Aconitate + S-Adenosyl-L-methionine => E-3-carboxy-2-pentenedioate 6-methyl ester + S-Adenosyl-L-homocysteine | cytosol | 2.1.1.144 | QZ04_RS01905 or tam | -
MBPAOMT: S-Adenosyl-L-methionine:[myelin-basic-protein]-arginine N-omega methyltransferase | S-Adenosyl-L-methionine + [Myeline basic protein] L-arginine <=> S-Adenosyl-L-homocysteine + proton + [Myeline basic protein] N(omega)-methyl-L-arginine | cytosol | - | WP_038824002.1 | -
ACOTA: acetylornithine transaminase | N(2)-acetyl-L-ornithine + 2-Oxoglutarate <=> 2-acetamido-5-oxopentanoate + L-glutamate | cytosol | 2.6.1.11 | 1286086.3.1235_7.peg | -
GLU5K: glutamate 5-kinase | ATP + L-glutamate => ADP + L-Glutamate 5-phosphate | cytosol | 2.7.2.11 | 1286086.3.1914.peg | -
ORNTAC: ornithine transacetylase | N(2)-acetyl-L-ornithine + L-glutamate <=> N-acetyl-L-glutamate(2-) + Ornithine | cytosol | 2.3.1.35 | 1286086.3.1234_17.peg | -
ACGK: acetylglutamate kinase | N-acetyl-L-glutamate(2-) + ATP => N-acetyl-L-gamma-glutamyl phosphate(3-) + ADP | cytosol | 2.7.2.8 | (WP_002209488.1 or QZ04_RS05805) or (WP_002209488.1 or QZ04_RS05805) | -
ARGAMDTR: L-Arginine:glycine amidinotransferase | 4-Aminobutanoate + L-arginine <=> 4-Guanidinobutanoate + Ornithine | cytosol | - | tal or QZ04_RS01435 or QZ04_RS11385 | -
4GBTAH: 4-Guanidinobutanoate amidinohydrolase | 4-Guanidinobutanoate + Water <=> 4-Aminobutanoate + Urea | cytosol | - | WP_002228747.1 or QZ04_RS04410 | -
UREA: urease | Water + 2 proton + Urea => Carbon dioxide + 2 Ammonium | cytosol | 3.5.1.5 | (QZ04_RS10040 and QZ04_RS10035 and QZ04_RS10030) or ((ureE or QZ04_RS10025) and (QZ04_RS10010 or WP_038824164.1) and (QZ04_RS10015 or ureG) and (QZ04_RS10020 or WP_002212231.1)) or (QZ04_RS06175 or aguB) | -
ORNCD: ornithine cyclodeaminase | Ornithine => Ammonium + L-proline | cytosol | 4.3.1.12 | 1286086.3.3089.peg | -
PRO1xr: L-ProlineNAD+ 5-Oxidoreductase, reversible | Nicotinamide adenine dinucleotide + L-proline <=> 1-Pyrroline-5-carboxylate + 2 proton + Nicotinamide adenine dinucleotide - reduced | cytosol | - | 1286086.3.1311_5.peg or 1286086.3.1312_5.peg | -
PROD2: Proline Dehydrogenase | Flavin adenine dinucleotide oxidized + L-proline => 1-Pyrroline-5-carboxylate + Flavin adenine dinucleotide reduced + proton | cytosol | 1.5.-.-, 1.5.99.8 | QZ04_RS12650 | -
ADMDC: Adenosylmethionine Decarboxylase | S-Adenosyl-L-methionine + proton => S-Adenosylmethioninamine + Carbon dioxide | cytosol | 4.1.1.50 | QZ04_RS07470 | -
ALPHNH: allophanate hydrolase | Allophanate + Water + 3 proton => 2 Carbon dioxide + 2 Ammonium | cytosol | 3.5.1.54 | QZ04_RS09845 and unknown gene | -
AMID: amidase | 4-Guanidinobutanamide + Water => 4-Guanidinobutanoate + Ammonium | cytosol | 3.5.1.4 | QZ04_RS12835 | -
AMID2: amidase | Water + 2-Phenylacetamide => Ammonium + phenylacetate | cytosol | 3.5.1.4 | QZ04_RS12835 | -
AMID4: amidase | Acetamide + Water => Acetate + Ammonium | cytosol | 3.5.1.4 | QZ04_RS12835 | -
AMID5: amidase | Acrylamide + Water => acrylate + Ammonium | cytosol | 3.5.1.4 | QZ04_RS12835 | -
ARGDC: arginine decarboxylase | L-arginine + proton => agmatinium(2+) + Carbon dioxide | cytosol | 4.1.1.19 | QZ04_RS07790 or QZ04_RS06220 or (speA or EL213_RS13890) | -
AGMD: Agmantine deiminase | agmatinium(2+) + Water => N-Carbamoylputrescine + Ammonium | cytosol | 3.5.3.12 | QZ04_RS06170 or WP_002209980.1 | -
ARGR: Arginine racemase | L-arginine <=> D-arginine | cytosol | - | QZ04_RS02970 or QZ04_RS06370 | -
AST: Arginine succinyltransferase | L-arginine + Succinyl-CoA => Coenzyme A + proton + N2-Succinyl-L-arginine | cytosol | 2.3.1.109 | QZ04_RS16745 or WP_038825208.1 | -
SADH: Succinylarginine dihydrolase | 2 Water + 2 proton + N2-Succinyl-L-arginine => Carbon dioxide + 2 Ammonium + N2-Succinyl-L-ornithine | cytosol | 2.6.1.69 | WP_038825711.1 or QZ04_RS16735 | -
SOTA: Succinylornithine transaminase | 2-Oxoglutarate + N2-Succinyl-L-ornithine => L-glutamate + N2-Succinyl-L-glutamate 5-semialdehyde | cytosol | 2.6.1.81 | QZ04_RS16750 | -
SGSAD: Succinylglutamic semialdehyde dehydrogenase | Water + Nicotinamide adenine dinucleotide + N2-Succinyl-L-glutamate 5-semialdehyde => 2 proton + Nicotinamide adenine dinucleotide - reduced + N2-Succinyl-L-glutamate | cytosol | 1.2.1.71 | QZ04_RS16740 | -
CRTNIH: Creatinine iminohydrolase | creatinine + Water + proton <=> N-Methylhydantoin + Ammonium | cytosol | - | QZ04_RS17660 or ribA | -
EHGLAT: L-Erythro-4-Hydroxyglutamate:2-Oxoglutarate Aminotransferase | 2-Oxoglutarate + erythro-4-hydroxy-L-glutamate(1-) => 4-hydroxy-2-oxoglutarate(2-) + L-glutamate | cytosol | 2.6.1.1 | QZ04_RS18000 or QZ04_RS07010 or QZ04_RS01405 | -
DDPGA: 2-dehydro-3-deoxy-phosphogluconate aldolase | 4-hydroxy-2-oxoglutarate(2-) <=> glyoxylate + Pyruvate | cytosol | 4.1.2.14 | (QZ04_RS06045 and QZ04_RS06045) or QZ04_RS06045 | -
GGGABADr: gamma-glutamyl-gamma aminobutyric acid dehydrogenase | gamma-glutamyl-gamma-butyraldehyde + Water + Nicotinamide adenine dinucleotide phosphate <=> gamma-glutamyl-gamma aminobutyric acid + 2 proton + Nicotinamide adenine dinucleotide phosphate - reduced | cytosol | 1.2.1.- | WP_038824313.1 or asd or QZ04_RS07955 | -
GGGABARr: Gamma-glutamyl-gamma aminobutyric acid dehydrogenase, NAD | gamma-glutamyl-gamma-butyraldehyde + Water + Nicotinamide adenine dinucleotide <=> gamma-glutamyl-gamma aminobutyric acid + 2 proton + Nicotinamide adenine dinucleotide - reduced | cytosol | 1.2.1.- | asd or QZ04_RS07955 or WP_038824313.1 | -
MTAN: methylthioadenosine nucleosidase | 5-Methylthioadenosine + Water => 5-Methylthio-D-ribose + Adenine | cytosol | 3.2.2.16 | QZ04_RS16990 and QZ04_RS16990 | -
MTRI: 5-Methylthioribose-1-Phosphate Isomerase | 5-Methylthio-5-deoxy-D-ribose 1-phosphate <=> 5-Methylthio-5-deoxy-D-ribulose 1-phosphate | cytosol | 5.3.1.23 | QZ04_RS12810 | -
MDRPD: 5-Methylthio-5-Deoxy-D-Ribulose 1-Phosphate Dehydratase | 5-Methylthio-5-deoxy-D-ribulose 1-phosphate => 2,3-diketo-5-methylthio-1-phosphopentane + Water | cytosol | 4.2.1.109 | QZ04_RS12825 | -
PROD3: Proline dehydrogenase (trans-4-Hydroxy-L-proline) | trans-4-hydroxy-L-proline + Flavin adenine dinucleotide oxidized <=> L-1-Pyrroline-3-hydroxy-5-carboxylate + Flavin adenine dinucleotide reduced + proton | cytosol | 1.5.99.8 | QZ04_RS12650 | -
PSCNABT: Spermidine:putrescine 4-aminobutyltransferase | Putrescine + Spermidine <=> trimethylenediaminium + Homospermidine | cytosol | - | QZ04_RS02790 or WP_011191466.1 | -
PTRCABT: Putrescine:putrescine 4-aminobutyltransferase (ammonia-forming) | 2 Putrescine <=> Homospermidine + Ammonium | cytosol | - | WP_011191466.1 or QZ04_RS02790 | -
SPMDAT1: Spermidine acetyltransferase | Acetyl-CoA + Spermidine => N(1)-acetylspermidinium(2+) + Coenzyme A + proton | cytosol | 2.3.1.57 | speG or QZ04_RS03640 | -
SPMDAT2: Spermidine acetyltransferase (N8) | Acetyl-CoA + Spermidine => Coenzyme A + proton + N(8)-acetylspermidinium(2+) | cytosol | 2.3.1.57, 2.6.1.29 | QZ04_RS03640 or speG | -